KBase model GCF_001318345.1: genome-scale metabolic model of Bacteroides cellulosilyticus

The model has 1011 reactions, 976 metabolites and 829 genes. Metabolites by compartment: cytosol 927, extracellular space 49.
The model file names no subsystems; reactions are grouped by the subsystem or pathway that their identifiers have in BiGG, VMH, KEGG or MetaCyc, so a group may be only a fragment of its pathway.

Subsystems (reactions, genes):
- Reactions with no subsystem: 211, 211
- Purine metabolism: 57, 42
- Glycerophospholipid metabolism: 56, 17
- Exchange and demand reactions: 52, 0
- Pyrimidine metabolism: 44, 37
- Porphyrin and chlorophyll metabolism: 31, 15
- Fatty acid biosynthesis: 30, 29
- Transport: 29, 22
- Glycine, serine and threonine metabolism: 22, 23
- Phenylalanine, tyrosine and tryptophan biosynthesis: 19, 18
- Lipopolysaccharide biosynthesis: 18, 12
- Arginine and proline metabolism: 17, 12
- Glycolysis / Gluconeogenesis: 15, 23
- Alanine, aspartate and glutamate metabolism: 15, 23
- Cysteine and methionine metabolism: 14, 15
- Pentose and glucuronate interconversions: 14, 13
- Histidine metabolism: 14, 13
- Terpenoid backbone biosynthesis: 14, 10
- Folate biosynthesis: 13, 12
- Transport, Inner Membrane: 13, 23
- Ubiquinone and other terpenoid-quinone biosynthesis: 13, 7
- Pentose phosphate pathway: 13, 17
- Vitamin B6 metabolism: 12, 9
- Nicotinate and nicotinamide metabolism: 12, 11
- Amino sugar and nucleotide sugar metabolism: 12, 31
- Fructose and mannose metabolism: 11, 14
- Pantothenate and CoA biosynthesis: 11, 9
- Pyruvate metabolism: 10, 15
- Lipopolysaccharide Biosynthesis / Recycling: 10, 0
- Starch and sucrose metabolism: 9, 52
- Riboflavin metabolism: 9, 5
- One carbon pool by folate: 9, 8
- Citrate cycle (TCA cycle): 8, 8
- Inorganic Ion Transport and Metabolism: 8, 13
- Valine, leucine and isoleucine biosynthesis: 8, 6
- Lysine biosynthesis: 8, 5
- Glyoxylate and dicarboxylate metabolism: 8, 8
- Galactose metabolism: 8, 18
- Peptidoglycan biosynthesis: 7, 4
- Streptomycin biosynthesis: 6, 14
- Oxidative Phosphorylation: 6, 8
- Thiamine metabolism: 6, 5
- Propanoate metabolism: 6, 8
- Valine, leucine and isoleucine degradation: 5, 4
- Methane metabolism: 4, 7
- Alternate Carbon Metabolism: 4, 48
- Cofactor and Prosthetic Group Biosynthesis: 4, 2
- Inositol phosphate metabolism: 3, 2
- Butanoate metabolism: 3, 11
- D-Glutamine and D-glutamate metabolism: 3, 3
- Biotin metabolism: 3, 4
- Glycerolipid metabolism: 3, 4
- Cysteine Metabolism: 2, 4
- Taurine and hypotaurine metabolism: 2, 2
- Transport, Vacuolar: 2, 1
- Phosphonate and phosphinate metabolism: 2, 2
- Carbon fixation in photosynthetic organisms: 2, 3
- superpathway of chorismate metabolism: 2, 1
- Lysine degradation: 2, 1
- Nitrogen metabolism: 2, 2
- Citric Acid Cycle: 2, 2
- Glutathione metabolism: 2, 4
- D-Alanine metabolism: 2, 1
- aerobic respiration I (cytochrome c): 2, 4
- Transport, extracellular: 2, 1
- beta-Alanine metabolism: 2, 2
- long-chain fatty acid activation: 2, 8
- Lipid A-core biosynthesis (E. coli K-12): 2, 0
- superpathway of (Kdo)2-lipid A biosynthesis: 1, 1
- spermine and spermidine degradation I: 1, 1
- Purine and Pyrimidine Biosynthesis: 1, 2
- poly(ribitol phosphate) wall teichoic acid biosynthesis I (B. subtilis): 1, 1
- Peptidoglycan Metabolism: 1, 1
- Transport, periplasmatic: 1, 1
- Lipoic acid metabolism: 1, 1
- superoxide radicals degradation: 1, 1
- choline-O-sulfate degradation: 1, 6
- Oxidoreduction of electron transfer metabolites: 1, 10
- rubber biosynthesis: 1, 2
- Tryptophan metabolism: 1, 1
- heterolactic fermentation: 1, 1
- ATP biosynthesis: 1, 5
- superpathway of methylglyoxal degradation: 1, 1
- acetoin degradation: 1, 3
- enterobacterial common antigen biosynthesis: 1, 5
- Benzoate degradation: 1, 1
- L-methionine salvage from L-homocysteine: 1, 1
- Central Metabolism: 1, 6
- Carbon fixation pathways in prokaryotes: 1, 2
- Channel-type facilitator: 1, 4
- Nucleotide Metabolism: 1, 1
- Aminobenzoate degradation: 1, 3
- superpathway of histidine, purine, and pyrimidine biosynthesis: 1, 2
- Transport, Outer Membrane Porin: 1, 1
- sedoheptulose bisphosphate bypass: 1, 2
- superpathway of purine nucleotides de novo biosynthesis II: 1, 1
- pentose phosphate pathway (oxidative branch) I: 1, 1
- Fatty acid activation: 1, 8
- Phenylalanine metabolism: 1, 2
- Lipids: 1, 0
- Teichoic acid biosynthesis: 1, 0
- L-lysine biosynthesis I: 1, 0
- Toluene degradation: 1, 0
- L-leucine degradation I: 1, 0
- L-isoleucine degradation I: 1, 0
- Valine, leucine, and isoleucine metabolism: 1, 0
- Fatty acid synthesis: 1, 0

Biomass reaction GramNegativeBiomass auto biomass: 35.5403 H2O + 40.1102 ATP + 0.00309647 NAD + 0.00309647 NADP + 0.00309647 CoA + 0.00309647 FAD + 0.00309647 Pyridoxal phosphate + 0.00309647 S-Adenosyl-L-methionine + 0.219088 L-Glutamate + 0.00309647 Heme + 0.00309647 Mn2+ + 0.50987 Glycine + 0.00309647 Zn2+ + 0.427934 L-Alanine + 0.135407 GTP + 0.285438 L-Lysine + 0.200831 L-Aspartate + 0.00309647 GSH + 0.00309647 Sulfate + 0.246697 L-Arginine + 0.0841036 CTP + 0.219088 L-Glutamine + 0.179456 L-Serine + 0.00309647 TPP + 0.00309647 Cu2+ + 0.127801 L-Methionine + 0.0908319 UTP + 0.00309647 Ca2+ + 0.0472019 L-Tryptophan + 0.154519 L-Phenylalanine + 0.120677 L-Tyrosine + 0.0761465 L-Cysteine + 0.00309647 Tetrahydrofolate + 0.00309647 Cl- + 0.375389 L-Leucine + 0.0183611 dATP + 0.00309647 Putrescine + 0.0792636 L-Histidine + 0.184355 L-Proline + 0.200831 L-Asparagine + 0.00309647 Co2+ + 0.352233 L-Valine + 0.211073 L-Threonine + 0.00309647 Calomide + 0.00309647 10-Formyltetrahydrofolate + 0.00309647 K+ + 0.00309647 Riboflavin + 0.0136827 dGTP + 0.00309647 Mg + 0.00309647 Spermidine + 0.241799 L-Isoleucine + 0.00309647 5-Methyltetrahydrofolate + 0.0136827 dCTP + 0.0183611 TTP + 0.00309647 Siroheme + 0.0250106 Bactoprenyl diphosphate + 0.00309647 Fe2+ + 0.00309647 fe3 + 0.00309647 ACP + 0.00309647 2-Demethylmenaquinone 8 + 0.0250106 core oligosaccharide lipid A + 0.00309647 Menaquinone 8 + 0.010648 phosphatidylethanolamine dioctadecanoyl + 0.010648 Phosphatidylglycerol dioctadecanoyl + 0.00309647 Ubiquinone-8 + 0.0250106 Peptidoglycan polymer (n subunits) + 0.010648 Diisoheptadecanoylphosphatidylethanolamine + 0.010648 Dianteisoheptadecanoylphosphatidylethanolamine + 0.010648 Diisoheptadecanoylphosphatidylglycerol + 0.010648 Dianteisoheptadecanoylphosphatidylglycerol + 0.010648 Stearoylcardiolipin (B. subtilis) + 0.010648 Isoheptadecanoylcardiolipin (B. subtilis) + 0.010648 Anteisoheptadecanoylcardiolipin (B. subtilis) + Protein biosynthesis + DNA replication + RNA transcription => 40 ADP + 39.9969 Phosphate + 0.484606 PPi + 40 H+ + 0.00309647 Dimethylbenzimidazole + 0.00309647 Cobinamide + Biomass + 0.00309647 apo-ACP + 0.0250106 Peptidoglycan polymer (n-1 subunits)